# Pyrimidine metabolism - Agrococcus sp. Marseille-Q4369
KEGG pathway agro00240
Organism: Agrococcus sp. Marseille-Q4369 (Prokaryotes > Bacteria > Actinomycetota > Agrococcus)
Projected from a reference pathway through KEGG orthologs, so not all of it need apply to this organism.
Class: Metabolism > Nucleotide metabolism

## Pyrimidine deoxyribonucleotide biosynthesis, UDP => dTTP (module M00938, complete in this genome)
Step 1: UDP => dUDP. dUDP + Thioredoxin disulfide + H2O <=> Thioredoxin + UDP (R02018, EC 1.17.4.1). Catalysed by ribonucleoside-diphosphate reductase alpha chain: nrdE (JSQ78_09580); ribonucleoside-diphosphate reductase beta chain: nrdF (JSQ78_09575).
Step 2: dUDP <=> dUTP. ATP + dUDP <=> ADP + dUTP (R02331, EC 2.7.4.6). Catalysed by nucleoside-diphosphate kinase: ndk (JSQ78_03440).
Step 3: dUTP => dUMP. dUTP + H2O <=> dUMP + Diphosphate (R02100, EC 3.6.1.23). Catalysed by dUTP diphosphatase: dut (JSQ78_01890).
Step 4: dUMP => dTMP. dUMP + 5,10-Methylenetetrahydrofolate <=> Dihydrofolate + dTMP (R02101, EC 2.1.1.45). Catalysed by thymidylate synthase: JSQ78_04515.
Step 5: dTMP => dTDP. ATP + dTMP <=> ADP + dTDP (R02094, EC 2.7.4.9). Catalysed by dTMP kinase: JSQ78_11895.
Step 6: dTDP <=> dTTP. ATP + dTDP <=> ADP + dTTP (R02093, EC 2.7.4.6). Catalysed by nucleoside-diphosphate kinase: ndk.

## Pyrimidine ribonucleotide biosynthesis, UMP => UDP/UTP,CDP/CTP (module M00052, complete in this genome)
Step 1: UMP <=> UDP. ATP + UMP <=> ADP + UDP (R00158, EC 2.7.4.22). Catalysed by uridylate kinase: JSQ78_01040.
Step 2: UDP <=> UTP. ATP + UDP <=> ADP + UTP (R00156, EC 2.7.4.6). Catalysed by nucleoside-diphosphate kinase: ndk.
Step 3: UTP => CTP. ATP + UTP + Ammonia <=> ADP + Orthophosphate + CTP (R00571, EC 6.3.4.2). Catalysed by CTP synthase: JSQ78_04215. Alternatively: ATP + UTP + L-Glutamine + H2O <=> ADP + Orthophosphate + CTP + L-Glutamate (R00573, EC 6.3.4.2). Catalysed by CTP synthase: JSQ78_04215.
Step 4: CTP <=> CDP. ATP + CDP <=> ADP + CTP (R00570, EC 2.7.4.6). Catalysed by nucleoside-diphosphate kinase: ndk.

## Deoxyribonucleotide biosynthesis, ADP/GDP/CDP/UDP => dATP/dGTP/dCTP/dUTP (module M00053, complete in this genome)
Step 1: ADP => dADP. dADP + Thioredoxin disulfide + H2O <=> Thioredoxin + ADP (R02017, EC 1.17.4.1). Catalysed by ribonucleoside-diphosphate reductase alpha chain: nrdE; ribonucleoside-diphosphate reductase beta chain: nrdF.
Step 2: dADP => dATP. ATP + dADP <=> ADP + dATP (R01137, EC 2.7.4.6). Catalysed by nucleoside-diphosphate kinase: ndk.
Step 3: New starting compound: GDP => dGDP. dGDP + Thioredoxin disulfide + H2O <=> GDP + Thioredoxin (R02019, EC 1.17.4.1). Catalysed by ribonucleoside-diphosphate reductase alpha chain: nrdE; ribonucleoside-diphosphate reductase beta chain: nrdF.
Step 4: dGDP => dGTP. ATP + dGDP <=> ADP + dGTP (R01857, EC 2.7.4.6). Catalysed by nucleoside-diphosphate kinase: ndk.
Step 5: New starting compound: CDP => dCDP. dCDP + Thioredoxin disulfide + H2O <=> Thioredoxin + CDP (R02024, EC 1.17.4.1). Catalysed by ribonucleoside-diphosphate reductase alpha chain: nrdE; ribonucleoside-diphosphate reductase beta chain: nrdF.
Step 6: dCDP <=> dCTP. ATP + dCDP <=> ADP + dCTP (R02326, EC 2.7.4.6). Catalysed by nucleoside-diphosphate kinase: ndk.
Step 7: New starting compound: UDP => dUDP. Reaction R02018 (nrdE, nrdF), as in step 1 of module M00938.
Step 8: dUDP <=> dUTP. Reaction R02331 (ndk), as in step 2 of module M00938.

## De novo pyrimidine biosynthesis, glutamine (+ PRPP) => UMP (module M00051, partly present)
Step 1: L-Glutamine => Carbamoyl phosphate. 2 ATP + L-Glutamine + HCO3- + H2O <=> 2 ADP + Orthophosphate + L-Glutamate + Carbamoyl phosphate (R00575, EC 6.3.5.5). Catalysed by carbamoyl-phosphate synthase large subunit: carB (JSQ78_02225); carbamoyl-phosphate synthase small subunit: carA (JSQ78_02220).
Step 2: Carbamoyl phosphate => N-Carbamoyl-L-aspartate. Carbamoyl phosphate + L-Aspartate <=> Orthophosphate + N-Carbamoyl-L-aspartate (R01397, EC 2.1.3.2). Catalysed by aspartate carbamoyltransferase catalytic subunit: JSQ78_02205.
Step 3: N-Carbamoyl-L-aspartate <=> (S)-Dihydroorotate. (S)-Dihydroorotate + H2O <=> N-Carbamoyl-L-aspartate (R01993, EC 3.5.2.3). Catalysed by dihydroorotase: JSQ78_02210, JSQ78_08065.
Step 4: (S)-Dihydroorotate <=> Orotate. (S)-Dihydroorotate + Quinone <=> Orotate + Hydroquinone (R01868, EC 1.3.5.2). Catalysed by dihydroorotate dehydrogenase: JSQ78_03740. Alternatively: (S)-Dihydroorotate + NAD+ <=> Orotate + H+ + NADH (R01869, EC 1.3.1.14). Catalysed by dihydroorotate dehydrogenase electron transfer subunit: JSQ78_08070; dihydroorotate dehydrogenase (NAD+) catalytic subunit: JSQ78_08090.
Step 5: Orotate + 5-Phospho-alpha-D-ribose 1-diphosphate <=> Orotidine 5'-phosphate. Orotidine 5'-phosphate + Diphosphate <=> Orotate + 5-Phospho-alpha-D-ribose 1-diphosphate (R01870, EC 2.4.2.10). Catalysed by orotate phosphoribosyltransferase: JSQ78_10660.
Step 6: Orotidine 5'-phosphate => UMP. Orotidine 5'-phosphate <=> UMP + CO2 (R00965, EC 4.1.1.23). Catalysed by orotidine-5'-phosphate decarboxylase: pyrF (JSQ78_02230).

## Further reactions
- 3-Ureidopropionate => beta-Alanine. 3-Ureidopropionate + H2O <=> beta-Alanine + CO2 + Ammonia (R00905, EC 3.5.1.6). Catalysed by beta-ureidopropionase / N-carbamoyl-L-amino-acid hydrolase: JSQ78_08075.
- (R)-3-Ureidoisobutyrate => (R)-3-Amino-2-methylpropanoate. (R)-3-Ureidoisobutyrate + H2O <=> (R)-3-Amino-2-methylpropanoate + CO2 + Ammonia (R04666, EC 3.5.1.6). Catalysed by beta-ureidopropionase / N-carbamoyl-L-amino-acid hydrolase: JSQ78_08075.
- Uracil => UMP. UMP + Diphosphate <=> Uracil + 5-Phospho-alpha-D-ribose 1-diphosphate (R00966, EC 2.4.2.9). Catalysed by uracil phosphoribosyltransferase: upp (JSQ78_11240); pyrimidine operon attenuation protein / uracil phosphoribosyltransferase: pyrR (JSQ78_02200).
- UMP => Uridine. UMP + H2O <=> Uridine + Orthophosphate (R00963, EC 3.1.3.5). Catalysed by 5'-nucleotidase: JSQ78_07415; 5'-nucleotidase: JSQ78_10700; 5'/3'-nucleotidase: JSQ78_11990.
- Uridine <=> Uracil. Uridine + Orthophosphate <=> Uracil + alpha-D-Ribose 1-phosphate (R01876, EC 2.4.2.3). Catalysed by uridine phosphorylase: JSQ78_08115.
- dUMP => dUDP. ATP + dUMP <=> ADP + dUDP (R02098, EC 2.7.4.9). Catalysed by dTMP kinase: JSQ78_11895.
- dUMP => Deoxyuridine. dUMP + H2O <=> Deoxyuridine + Orthophosphate (R02102, EC 3.1.3.5). Catalysed by 5'-nucleotidase: JSQ78_07415; 5'-nucleotidase: JSQ78_10700; 5'/3'-nucleotidase: JSQ78_11990.
- Deoxyuridine => dUMP. ATP + Deoxyuridine <=> ADP + dUMP (R02099, EC 2.7.1.21). Catalysed by thymidine kinase: JSQ78_11825.
- Deoxyuridine <=> Uracil. Deoxyuridine + Orthophosphate <=> Uracil + 2-Deoxy-D-ribose 1-phosphate (R02484, EC 2.4.2.3, 2.4.2.4). Catalysed by uridine phosphorylase: JSQ78_08115; thymidine phosphorylase: JSQ78_12125.
- dTMP => Thymidine. dTMP + H2O <=> Thymidine + Orthophosphate (R01569, EC 3.1.3.5). Catalysed by 5'-nucleotidase: JSQ78_07415; 5'-nucleotidase: JSQ78_10700; 5'/3'-nucleotidase: JSQ78_11990.
- Thymidine => dTMP. ATP + Thymidine <=> ADP + dTMP (R01567, EC 2.7.1.21). Catalysed by thymidine kinase: JSQ78_11825.
- Thymidine <=> Thymine + 2-Deoxy-D-ribose 1-phosphate. Thymidine + Orthophosphate <=> Thymine + 2-Deoxy-D-ribose 1-phosphate (R01570, EC 2.4.2.4). Catalysed by thymidine phosphorylase: JSQ78_12125.
- dTTP => dTMP. dTTP + H2O <=> dTMP + Diphosphate (R11323, EC 3.6.1.-). Catalysed by nucleoside triphosphate pyrophosphatase: maf (JSQ78_12195).
- UTP => UMP. UTP + H2O <=> UMP + Diphosphate (R00662, EC 3.6.1.-). Catalysed by nucleoside triphosphate pyrophosphatase: maf.
- CTP => CMP. CTP + H2O <=> CMP + Diphosphate (R00515, EC 3.6.1.-). Catalysed by nucleoside triphosphate pyrophosphatase: maf.
- CMP => Cytidine. CMP + H2O <=> Cytidine + Orthophosphate (R00511, EC 3.1.3.5). Catalysed by 5'-nucleotidase: JSQ78_07415; 5'-nucleotidase: JSQ78_10700; 5'/3'-nucleotidase: JSQ78_11990.
- CMP <=> CDP. ATP + CMP <=> ADP + CDP (R00512, EC 2.7.4.25). Catalysed by CMP/dCMP kinase: cmk (JSQ78_04170).
- dCMP => Deoxycytidine. dCMP + H2O <=> Deoxycytidine + Orthophosphate (R01664, EC 3.1.3.5). Catalysed by 5'-nucleotidase: JSQ78_07415; 5'-nucleotidase: JSQ78_10700; 5'/3'-nucleotidase: JSQ78_11990.
- dCMP <=> dCDP. ATP + dCMP <=> ADP + dCDP (R01665, EC 2.7.4.25). Catalysed by CMP/dCMP kinase: cmk.
- 2'-Deoxy-5-hydroxymethylcytidine-5'-diphosphate => 2'-Deoxy-5-hydroxymethylcytidine-5'-triphosphate. 2'-Deoxy-5-hydroxymethylcytidine-5'-diphosphate + ATP <=> 2'-Deoxy-5-hydroxymethylcytidine-5'-triphosphate + ADP (R00139, EC 2.7.4.6). Catalysed by nucleoside-diphosphate kinase: ndk.
- Deoxycytidine => Deoxyuridine. Deoxycytidine + H2O <=> Deoxyuridine + Ammonia (R02485, EC 3.5.4.5). Catalysed by cytidine deaminase: JSQ78_12120.
- dCTP => dUTP. dCTP + H2O <=> dUTP + Ammonia (R02325, EC 3.5.4.13). Catalysed by dCTP deaminase: JSQ78_09875.
- Cytidine => Uridine. Cytidine + H2O <=> Uridine + Ammonia (R01878, EC 3.5.4.5). Catalysed by cytidine deaminase: JSQ78_12120.
- 3'-UMP => Uridine. 3'-UMP + H2O <=> Uridine + Orthophosphate (R01877, EC 3.1.3.6). Catalysed by 5'/3'-nucleotidase: JSQ78_11990.
- 3'-CMP => Cytidine. 3'-CMP + H2O <=> Cytidine + Orthophosphate (R02370, EC 3.1.3.6). Catalysed by 5'/3'-nucleotidase: JSQ78_11990.

## Compounds on the reference map, across all species
UDP; DNA; RNA; CMP; CTP; L-Glutamine; UTP; Urea; beta-Alanine; UMP; Uracil; CDP; 5-Phospho-alpha-D-ribose 1-diphosphate; Carbamoyl phosphate; Thymine; Thymidine; 3-Oxopropanoate; dCMP; Orotate; Uridine; (S)-Dihydroorotate; dTDP; dTMP; dUMP; Cytosine; Malonate; 5,6-Dihydrouracil; N-Carbamoyl-L-aspartate; dCTP; dTTP; dUTP; Cytidine; Deoxyuridine; 2-Deoxy-D-ribose 1-phosphate; dCDP; Barbiturate; Deoxycytidine; 3',5'-Cyclic CMP; 3-Hydroxypropanoate; Orotidine 5'-phosphate; Pseudouridine 5'-phosphate; (R)-3-Amino-2-methylpropanoate; dUDP; 3'-UMP; Carbamate; Pseudouridine; Methylmalonate; 2',3'-Cyclic CMP; 2',3'-Cyclic UMP; 5-Methylcytosine; 3-Ureidopropionate; 5-Hydroxymethyldeoxycytidylate; 5-Methylbarbiturate; 3'-CMP; P1,P4-Bis(5'-uridyl) tetraphosphate; 2'-Deoxy-5-hydroxymethylcytidine-5'-diphosphate; 2'-Deoxy-5-hydroxymethylcytidine-5'-triphosphate; 3-Oxo-3-ureidopropanoate; (Z)-3-Ureidoacrylate peracid; (Z)-3-Peroxyaminoacrylate; Aminoacrylate; Ureidoacrylate; 3-Oxo-3-ureidoisobutyrate; (R)-5,6-Dihydrothymine; (R)-3-Ureidoisobutyrate; 3',5'-Cyclic UMP

## Modules complete in this genome
- Pyrimidine ribonucleotide biosynthesis, UMP => UDP/UTP,CDP/CTP (M00052)
- Deoxyribonucleotide biosynthesis, ADP/GDP/CDP/UDP => dATP/dGTP/dCTP/dUTP (M00053)
- Pyrimidine deoxyribonucleotide biosynthesis, UDP => dTTP (M00938)

## Related pathways
- Pentose phosphate pathway; Arginine biosynthesis; Alanine, aspartate and glutamate metabolism; Valine, leucine and isoleucine degradation; beta-Alanine metabolism
